One carbon pool by folate in Saccharomyces cerevisiae S288C
Subsystem of The Consensus Genome-Scale Metabolic Model of Yeast (hongzhonglu/digital_cell_course), a genome-scale metabolic model of Saccharomyces cerevisiae S288C. It holds 7 reactions and 4 genes.

- 5,10-methylenetetrahydrofolate + H+ + NADPH → 5-methyltetrahydrofolate + NADP(+) in the cytoplasm. 5,10-methylenetetrahydrofolate reductase (NADPH) (EC 1.5.1.20), encoded by MET13 [YGL125W] or MET12 [YPL023C]. PMID 21623372. model.S(601,63) curated (PR #222)
- 5,10-methylenetetrahydrofolate + NADP(+) ⇌ 5,10-methenyl-THF + NADPH in the cytoplasm. methylenetetrahydrofolate dehydrogenase (NADP) (EC 1.5.1.5, 3.5.4.9, 6.3.4.3), encoded by ADE3 [YGR204W].
- 5,10-methenyl-THF + H2O ⇌ 10-formyl-THF + H+ in the cytoplasm. methenyltetrahydrofolate cyclohydrolase (EC 1.5.1.5, 3.5.4.9, 6.3.4.3), encoded by ADE3 [YGR204W].
- ATP + formate + THF ⇌ 10-formyl-THF + ADP + phosphate in the cytoplasm. formate-tetrahydrofolate ligase (EC 1.5.1.5, 3.5.4.9, 6.3.4.3), encoded by ADE3 [YGR204W]. PMID 10871621, 1916088, 8852837.
- 5-formyltetrahydrofolic acid + ATP → 5,10-methenyl-THF + ADP + phosphate in the cytoplasm. 5-formethyltetrahydrofolate cyclo-ligase (EC 6.3.3.2), encoded by FAU1 [YER183C].
- 5-formyltetrahydrofolic acid + ATP → 5,10-methenyl-THF + ADP + phosphate in the mitochondrion. 5-formethyltetrahydrofolate cyclo-ligase, encoded by FAU1 [YER183C].
- 5-formyltetrahydrofolic acid + ATP + H2O → 10-formyl-THF + ADP + H+ + phosphate in the cytoplasm. 5-formyltetrahydrofolate:10-formyltetrahydrofolate isomerase, encoded by FAU1 [YER183C].